One subsystem of Path2Models BMID000000141129, a genome-scale metabolic model of Meiothermus silvanus (strain ATCC 700542 / DSM 9946 / VI-R2): 1 reaction and 3 genes.
The model assigns no subsystems; reactions are grouped by the KEGG pathway of their KEGG reaction, so a group may be only a fragment of its pathway. Arrows are two-way because the pipeline did not curate directions.

- indole + D-glyceraldehyde 3-phosphate <-> (1S,2R)-1-C-(indol-3-yl)glycerol 3-phosphate(2-) in the intracellular. (1S,2R)-1-C-(indol-3-yl)glycerol 3-phosphate D-glyceraldehyde-3-phosphate-lyase (EC 4.1.2.8, 4.2.1.20), encoded by Mesil_1839 or MetaCyc_GJ9Q_1873_MONOMER or MetaCyc_GJ9Q_1874_MONOMER.

Subsystem: Benzoxazinoid biosynthesis